Tropane, piperidine and pyridine alkaloid biosynthesis in Neisseria meningitidis serogroup B (strain M01-240355)
Subsystem of Path2Models BMID000000142494, a genome-scale metabolic model of Neisseria meningitidis serogroup B (strain M01-240355). It holds 2 reactions and 2 genes.
The model assigns no subsystems; reactions are grouped by the KEGG pathway of their KEGG reaction, so a group may be only a fragment of its pathway. Arrows are two-way because the pipeline did not curate directions.

- 2-oxoglutarate + L-phenylalanine <-> keto-phenylpyruvate + L-glutamate in the intracellular. L-Phenylalanine:2-oxoglutarate aminotransferase (EC 2.6.1.1, 2.6.1.24, 2.6.1.42, 2.6.1.5, 2.6.1.57, 2.6.1.58, 2.6.1.60, 2.6.1.7, 2.6.1.9), encoded by NMBM01240355_1605 or NMBM01240355_1508.
- pyruvate + L-phenylalanine <-> keto-phenylpyruvate + L-alanine zwitterion in the intracellular. L-phenylalanine:pyruvate aminotransferase (EC 2.6.1.58), encoded by NMBM01240355_1508 or NMBM01240355_1605.

Genes: NMBM01240355_1605, NMBM01240355_1508